Propionibacterium avidum 44067 (epalanques/MSBHH): CoA synthesis
Organism: Cutibacterium avidum 44067
11 reactions and 13 genes.

1. acyl-carrier protein synthase, EC 2.7.8.7
   CoA + apoprotein → H+ + acyl carrier protein + adenosine 3',5'-bismonophosphate(4-)  (cytosol)
   Genes: g.30858.CDS.126 or g.30858.CDS.908

2. pantothenate kinase, EC 2.7.1.33
   ATP + (R)-Pantothenate → H+ + ADP + D-4'-Phosphopantothenate  (cytosol)
   Genes: 1170318.3.peg.14 or 1170318.3.peg.405

3. phosphopantothenate-cysteine ligase, EC 3.1.3.4
   ATP + L-cysteine + D-4'-Phosphopantothenate → H+ + AMP + Diphosphate + N-((R)-4-Phosphopantothenoyl)-L-cysteine  (cytosol)
   Genes: 1170318.3.peg.1029

4. phosphopantothenoylcysteine decarboxylase, EC 4.1.1.36
   H+ + N-((R)-4-Phosphopantothenoyl)-L-cysteine → CO2 + Pantetheine 4'-phosphate  (cytosol)
   Genes: 1170318.3.peg.1029

5. Phosphopantetheine adenylyltransferase (EC 2.7.7.3)
   H+ + ATP + Pantetheine 4'-phosphate → Diphosphate + Dephospho-CoA  (cytosol)
   Genes: 1170318.3.peg.1186 or 1170318.3.peg.777

6. dephospho-CoA kinase, EC 2.7.1.24
   ATP + Dephospho-CoA → H+ + CoA + ADP  (cytosol)
   Genes: 1170318.3.peg.1410

7. ATP:pantothenate 4-phosphotransferase Pantothenate and CoA biosynthesis EC:2.7.1.33
   ATP + pantetheine ⇌ H+ + ADP + Pantetheine 4'-phosphate  (cytosol)
   Genes: g.30858.CDS.69 or g.30858.CDS.699

8. (R)-4-Phosphopantothenate:L-cysteine ligase EC:6.3.2.5
   L-cysteine + CTP + D-4'-Phosphopantothenate → H+ + Diphosphate + CMP + N-((R)-4-Phosphopantothenoyl)-L-cysteine  (cytosol)
   Genes: g.30858.CDS.1153

9. 2 dehydropantoate formaldehyde lyase 3 methyl 2 oxobutanoate forming
   2-Dehydropantoate ⇌ 3-methyl-2-oxobutanoate + formaldehyde  (cytosol)
   Genes: g.30858.CDS.279

10. 3-methyl-2-oxobutanoate hydroxymethyltransferase, EC 2.1.2.11
   H2O + 3-methyl-2-oxobutanoate + 5,10-Methylenetetrahydrofolate → 2-Dehydropantoate + 5,6,7,8-Tetrahydrofolate  (cytosol)
   Genes: g.30858.CDS.279

11. 2 dehydropantoate 2 reductase, EC 1.1.1.169
   H+ + NADPH + 2-Dehydropantoate ⇌ NADP+ + (R)-Pantoate  (cytosol)
   Genes: 1170318.3.peg.1251